One subsystem of Lactobacillus reuteri strain I49 (Tjmoutinho/Lactobacillus), a genome-scale metabolic model of Limosilactobacillus reuteri: 14 reactions and 19 genes.
The model file names no subsystems; reactions are grouped by the subsystem or pathway that their identifiers have in BiGG, VMH, KEGG or MetaCyc, so a group may be only a fragment of its pathway.

1. ATP:D-ribose 5-phosphotransferase, EC 2.7.1.15
   ATP + D-Ribose ⇌ ADP + H+ + ribose-5-phosphate  (cytosol)
   Genes: 1598_._258_._peg_._109 or 1598_._258_._peg_._939

2. ATP:D-ribose-5-phosphate diphosphotransferase, EC 2.7.6.1
   ATP + ribose-5-phosphate ⇌ AMP + H+ + PRPP  (cytosol)
   Genes: 1598_._258_._peg_._1841 or 1598_._258_._peg_._333

3. D-Ribose 1,5-phosphomutase, EC 5.4.2.2, 5.4.2.7
   Ribose 1-phosphate ⇌ ribose-5-phosphate  (cytosol)
   Genes: (1598_._258_._peg_._1738 or 1598_._258_._peg_._1799) or 1598_._258_._peg_._1681

4. ATP:2-dehydro-3-deoxy-D-gluconate 6-phosphotransferase, EC 2.7.1.178, 2.7.1.45
   ATP + 2-keto-3-deoxygluconate ⇌ ADP + H+ + 2-Keto-3-deoxy-6-phosphogluconate  (cytosol)
   Genes: 1598_._258_._peg_._681 or 1598_._258_._peg_._925

5. 2-Deoxy-D-ribose 1-phosphate 1,5-phosphomutase, EC 5.4.2.7
   deoxyribose-1-phosphate ⇌ deoxyribose-5-phosphate  (cytosol)
   Genes: 1598_._258_._peg_._1738 or 1598_._258_._peg_._1799

6. 2-deoxy-D-ribose-5-phosphate acetaldehyde-lyase (D-glyceraldehyde-3-phosphate-forming), EC 4.1.2.4
   deoxyribose-5-phosphate ⇌ Acetaldehyde + Glyceraldehyde3-phosphate  (cytosol)
   Genes: 1598_._258_._peg_._1737

7. Deoxyribokinase, EC 2.7.1.15
   ADP + H+ + deoxyribose-5-phosphate ⇌ ATP + Thyminose  (cytosol)
   Genes: 1598_._258_._peg_._109 or 1598_._258_._peg_._939

8. ATP:D-Gluconate 6-phosphotransferase, EC 2.7.1.12
   ATP + GLCN ⇌ ADP + H+ + 6-Phospho-D-gluconate  (cytosol)
   Genes: (1598_._258_._peg_._501 or 1598_._258_._peg_._505) or (1598_._258_._peg_._501 or 1598_._258_._peg_._505)

9. 6-Phospho-D-gluconate:NADP+ 2-oxidoreductase (decarboxylating), EC 1.1.1.351, 1.1.1.44
   NADP + 6-Phospho-D-gluconate → NADPH + CO2 + D-Ribulose5-phosphate  (cytosol)
   Genes: 1598_._258_._peg_._1396

10. D-Ribulose-5-phosphate 3-epimerase, EC 5.1.3.1
   D-Ribulose5-phosphate ⇌ D-Xylulose5-phosphate  (cytosol)
   Genes: 1598_._258_._peg_._817 or (1598_._258_._peg_._1012 or 1598_._258_._peg_._742)

11. D-Xylulose 5-phosphate D-glyceraldehyde-3-phosphate-lyase (adding phosphate; acetyl-phosphate-forming), EC 4.1.2.22, 4.1.2.9
   Phosphate + D-Xylulose5-phosphate → H2O + Glyceraldehyde3-phosphate + Acetylphosphate  (cytosol)
   Genes: 1598_._258_._peg_._1350

12. D-ribose-5-phosphate aldose-ketose-isomerase, EC 5.3.1.6
   D-Ribulose5-phosphate → ribose-5-phosphate  (cytosol)

13. beta-D-Glucose-6-phosphate:NADP+ 1-oxoreductase, EC 1.1.1.49
   NADP + beta-D-Glucose 6-phosphate ⇌ NADPH + H+ + 6-phospho-D-glucono-1-5-lactone  (cytosol)
   Genes: 1598_._258_._peg_._1395

14. 6-Phospho-D-glucono-1,5-lactone lactonohydrolase, EC 3.1.1.31
   H2O + 6-phospho-D-glucono-1-5-lactone → H+ + 6-Phospho-D-gluconate  (cytosol)
   Genes: 1598_._258_._peg_._301

Subsystem: Pentose phosphate pathway